# Methane metabolism - Thermococcus sp. 5-4
KEGG pathway thh00680
Organism: Thermococcus sp. 5-4 (Prokaryotes > Archaea > Methanobacteriota > Thermococcus)
The steps and any description are KEGG's general ones. This genome's genes are matched to them by orthology.
Class: Metabolism > Energy metabolism

Serine biosynthesis, glycerate-3P => serine (module M00020, complete in this genome)
1) 3-Phospho-D-glycerate => 3-Phosphonooxypyruvate. 3-Phospho-D-glycerate + NAD+ <=> 3-Phosphonooxypyruvate + NADH + H+ (R01513, EC 1.1.1.95). Catalysed by D-3-phosphoglycerate dehydrogenase / 2-oxoglutarate reductase: CDI07_07465.
2) 3-Phosphonooxypyruvate => O-Phospho-L-serine. O-Phospho-L-serine + 2-Oxoglutarate <=> 3-Phosphonooxypyruvate + L-Glutamate (R04173, EC 2.6.1.52). Catalysed by phosphoserine transaminase: CDI07_00975.
3) O-Phospho-L-serine => L-Serine. O-Phospho-L-serine + H2O <=> L-Serine + Orthophosphate (R00582, EC 3.1.3.3). Catalysed by phosphoserine phosphatase: CDI07_06515.

Further reactions
- Glycine => L-Serine. 5,10-Methylenetetrahydrofolate + Glycine + H2O <=> Tetrahydrofolate + L-Serine (R00945, EC 2.1.2.1). Catalysed by glycine hydroxymethyltransferase: CDI07_04735.
- D-Glycerate => 2-Phospho-D-glycerate. D-Glycerate + ATP <=> 2-Phospho-D-glycerate + ADP (R08572, EC 2.7.1.165). Catalysed by glycerate 2-kinase: CDI07_06635.
- 2-Phospho-D-glycerate <=> Phosphoenolpyruvate. 2-Phospho-D-glycerate <=> Phosphoenolpyruvate + H2O (R00658, EC 4.2.1.11). Catalysed by enolase 1/2/3: CDI07_01230, eno (CDI07_08865).
- Phosphoenolpyruvate => Oxaloacetate. Orthophosphate + Oxaloacetate <=> H2O + Phosphoenolpyruvate + CO2 (R00345, EC 4.1.1.31). Catalysed by phosphoenolpyruvate carboxylase: CDI07_05580.
- Coenzyme M 7-mercaptoheptanoylthreonine-phosphate heterodisulfide => Coenzyme B + Coenzyme M. Coenzyme B + Coenzyme M + 2 Reduced ferredoxin + 2 CO2 + 2 H+ <=> Coenzyme M 7-mercaptoheptanoylthreonine-phosphate heterodisulfide + 2 Oxidized ferredoxin + 2 Formate (R11944, EC 1.8.98.6). Catalysed by formate dehydrogenase (coenzyme F420) alpha subunit: CDI07_00115.
- L-Tyrosine => Tyramine. L-Tyrosine <=> Tyramine + CO2 (R00736, EC 4.1.1.25). Catalysed by tyrosine decarboxylase / aspartate 1-decarboxylase: CDI07_09435.
- Glycerone phosphate <=> D-Fructose 1,6-bisphosphate. D-Fructose 1,6-bisphosphate <=> Glycerone phosphate + D-Glyceraldehyde 3-phosphate (R01068, EC 4.1.2.13). Catalysed by fructose 1,6-bisphosphate aldolase/phosphatase: CDI07_07200; fructose-bisphosphate aldolase, class I: CDI07_05100.
- D-Fructose 1,6-bisphosphate => D-Fructose 6-phosphate. D-Fructose 1,6-bisphosphate + H2O <=> D-Fructose 6-phosphate + Orthophosphate (R00762, EC 3.1.3.11). Catalysed by fructose 1,6-bisphosphate aldolase/phosphatase: CDI07_07200.
- D-Ribulose 5-phosphate + Formaldehyde <=> D-arabino-Hex-3-ulose 6-phosphate (R05338, EC 4.1.2.43). Catalysed by 3-hexulose-6-phosphate synthase / 6-phospho-3-hexuloisomerase: CDI07_02325.
- D-arabino-Hex-3-ulose 6-phosphate <=> D-Fructose 6-phosphate (R05339, EC 5.3.1.27). Catalysed by 3-hexulose-6-phosphate synthase / 6-phospho-3-hexuloisomerase: CDI07_02325.
- CO2 <=> CO. CO + H2O + 2 Oxidized ferredoxin <=> CO2 + 2 Reduced ferredoxin + 2 H+ (R07157, EC 1.2.7.4). Catalysed by anaerobic carbon-monoxide dehydrogenase iron sulfur subunit: CDI07_01375, CDI07_07340; anaerobic carbon-monoxide dehydrogenase catalytic subunit: cooS (CDI07_07345).
- L-Serine => 5,10-Methylenetetrahydromethanopterin. L-Serine + 5,6,7,8-Tetrahydromethanopterin <=> 5,10-Methylenetetrahydromethanopterin + Glycine + H2O (R09099, EC 2.1.2.1). Catalysed by glycine hydroxymethyltransferase: CDI07_04735.
- 2-Phospho-D-glycerate <=> 3-Phospho-D-glycerate (R01518, EC 5.4.2.12). Catalysed by 2,3-bisphosphoglycerate-independent phosphoglycerate mutase: CDI07_02860.
- Formate => CO2. Formate + Coenzyme F420 <=> CO2 + Reduced coenzyme F420 (R10797, EC 1.17.98.3). Catalysed by formate dehydrogenase (coenzyme F420) alpha subunit: CDI07_00115.
- Acetyl-CoA => Pyruvate. 2 Reduced ferredoxin + Acetyl-CoA + CO2 + 2 H+ <=> 2 Oxidized ferredoxin + Pyruvate + CoA (R01196, EC 1.2.7.1). Catalysed by pyruvate ferredoxin oxidoreductase alpha subunit: porA (CDI07_07375); pyruvate ferredoxin oxidoreductase beta subunit: CDI07_07370; pyruvate ferredoxin oxidoreductase delta subunit: porD (CDI07_07380); 2-oxoisovalerate/pyruvate ferredoxin oxidoreductase gamma subunit: CDI07_07400.
- Pyruvate => Phosphoenolpyruvate. ATP + Pyruvate + H2O <=> AMP + Phosphoenolpyruvate + Orthophosphate (R00199, EC 2.7.9.2). Catalysed by pyruvate, water dikinase: CDI07_01565.
- D-Fructose 6-phosphate => D-Fructose 1,6-bisphosphate. ADP + D-Fructose 6-phosphate <=> AMP + D-Fructose 1,6-bisphosphate (R05805, EC 2.7.1.146). Catalysed by ADP-dependent phosphofructokinase/glucokinase: CDI07_01765, pfkC (CDI07_05830).

Modules complete in this genome
- Serine biosynthesis, glycerate-3P => serine (M00020)
